Folate biosynthesis in Lactiplantibacillus plantarum
Subsystem of Lactobacillus plantarum strain Nizo1840 (Tjmoutinho/Lactobacillus), a genome-scale metabolic model of Lactiplantibacillus plantarum. It holds 10 reactions and 8 genes.
The model file names no subsystems; reactions are grouped by the subsystem or pathway that their identifiers have in BiGG, VMH, KEGG or MetaCyc, so a group may be only a fragment of its pathway.

reaction | equation | compartment | EC | gene rule | PMID
2-amino-4-hydroxy-6-(D-erythro-1,2,3-trihydroxypropyl)-7,8-dihydropteridine glycolaldehyde-lyase | Dihydroneopterin <-> Glycolaldehyde + 6-hydroxymethyl dihydropterin | cytosol | 4.1.2.25 | 1590_._230_._peg_._3025 | -
ATP:2-amino-4-hydroxy-6-hydroxymethyl-7,8-dihydropteridine 6'-pyrophosphotransferase | ATP + 6-hydroxymethyl dihydropterin <-> AMP + H+ + 2-Amino-4-hydroxy-6-hydroxymethyl-7-8-dihydropteridinediphosphate | cytosol | 2.7.6.3 | 1590_._230_._peg_._3026 | -
2-amino-4-hydroxy-6-hydroxymethyl-7,8-dihydropteridine-diphosphate:4-aminobenzoate 2-amino-4-hydroxydihydropteridine-6-methenyltransferase | ABEE + 2-Amino-4-hydroxy-6-hydroxymethyl-7-8-dihydropteridinediphosphate -> PPi + H+ + Dihydropteroate | cytosol | 2.5.1.15 | 1590_._230_._peg_._3030 or 1590_._230_._peg_._963 | -
2-amino-4-hydroxy-6-hydroxymethyl-7,8-dihydropteridine:4-aminobenzoate 2-amino-4-hydroxydihydropteridine-6-methenyltransferase | ABEE + 6-hydroxymethyl dihydropterin <-> H2O + Dihydropteroate | cytosol | 2.5.1.15 | 1590_._230_._peg_._3030 or 1590_._230_._peg_._963 | -
7,8-dihydropteroate:L-glutamate ligase (ADP-forming) | ATP + L-Glutamate + Dihydropteroate -> ADP + Phosphate + H+ + Dihydrofolate | cytosol | 6.3.2.12, 6.3.2.17 | (1590_._230_._peg_._2988 or 1590_._230_._peg_._3028) and (1590_._230_._peg_._2988 or 1590_._230_._peg_._3028) | -
GTP 8,9-hydrolase | H2O + GTP -> Formamidopyrimidine nucleoside triphosphate | cytosol | 3.5.4.16 | 1590_._230_._peg_._3027 or 1590_._230_._peg_._835 | -
formamidopyrimidine nucleoside triphosphate amidohydrolase | H2O + Formamidopyrimidine nucleoside triphosphate <-> Formate + H+ + 2,5-Diaminopyrimidine nucleoside triphosphate | cytosol | 3.5.4.16 | 1590_._230_._peg_._3027 or 1590_._230_._peg_._835 | -
2,5-Diaminopyrimidine nucleoside triphosphate mutase | 2,5-Diaminopyrimidine nucleoside triphosphate <-> 2,5-Diamino-6-(5'-triphosphoryl-3',4'-trihydroxy-2'-oxopentyl)- amino-4-oxopyrimidine | cytosol | 3.5.4.16 | 1590_._230_._peg_._3027 or 1590_._230_._peg_._835 | -
2-Amino-4-hydroxy-6-(erythro-1,2,3-trihydroxypropyl) dihydropteridine triphosphate hydrolase | 2,5-Diamino-6-(5'-triphosphoryl-3',4'-trihydroxy-2'-oxopentyl)- amino-4-oxopyrimidine -> H2O + 7,8-Dihydroneopterin 3'-triphosphate | cytosol | 3.5.4.16 | 1590_._230_._peg_._3027 or 1590_._230_._peg_._835 | -
Tetrahydrofolate:L-glutamate gamma-ligase (ADP-forming) | ATP + L-Glutamate + Tetrahydrofolate -> ADP + Phosphate + H+ + THF-L-glutamate | cytosol | 6.3.2.17 | (1590_._230_._peg_._2988 or 1590_._230_._peg_._3028) and (1590_._230_._peg_._2988 or 1590_._230_._peg_._3028) | -

Genes: 1590_._230_._peg_._3030, 1590_._230_._peg_._963, 1590_._230_._peg_._3025, 1590_._230_._peg_._3027, 1590_._230_._peg_._835, 1590_._230_._peg_._3026, 1590_._230_._peg_._2988, 1590_._230_._peg_._3028